GCA_001729785.1 (dienerlab/2026_strain_course): NAD salvage pathway III (to nicotinamide riboside)
Organism: an organism or community that the file does not name
18 reactions and 14 genes.

1. NAD+ phosphohydrolase, EC 3.6.1.22
   H2O + NAD -> 2 H+ + AMP + Nicotinamide ribonucleotide  (cytosol)
   Genes: CP017183_1_123 or CP017183_1_252 or CP017183_1_3865

2. Nicotinamide ribonucleotide phosphohydrolase, EC 3.1.3.5
   H2O + Nicotinamide ribonucleotide -> Phosphate + N-Ribosylnicotinamide  (cytosol)
   Genes: CP017183_1_1006 or CP017183_1_1205 or CP017183_1_3407 or CP017183_1_3987 or CP017183_1_605

3. NADP+ 2'-phosphohydrolase, EC 3.1.3.2, 3.1.3.1
   H2O + NADP -> Phosphate + NAD  (cytosol)
   Genes: CP017183_1_1503 or CP017183_1_1737 or CP017183_1_2390 or CP017183_1_301 or CP017183_1_3407 or CP017183_1_3779 or CP017183_1_3862

4. Adenosine 5'-monophosphate phosphohydrolase, EC 3.1.3.5
   H2O + AMP -> Phosphate + Adenosine  (cytosol)
   Genes: CP017183_1_1006 or CP017183_1_1205 or CP017183_1_3407 or CP017183_1_3987 or CP017183_1_605

5. Cytidine-5'-monophosphate phosphohydrolase, EC 3.1.3.5
   H2O + CMP -> Phosphate + Cytidine  (cytosol)
   Genes: CP017183_1_1006 or CP017183_1_1205 or CP017183_1_3407 or CP017183_1_3987 or CP017183_1_605

6. Uridine 5'-monophosphate phosphohydrolase, EC 3.1.3.5
   H2O + UMP -> Phosphate + Uridine  (cytosol)
   Genes: CP017183_1_1006 or CP017183_1_1205 or CP017183_1_3407 or CP017183_1_3987 or CP017183_1_605

7. Inosine 5'-monophosphate phosphohydrolase, EC 3.1.3.5
   H2O + IMP -> Phosphate + Inosine  (cytosol)
   Genes: CP017183_1_1006 or CP017183_1_1205 or CP017183_1_3407 or CP017183_1_3987 or CP017183_1_605

8. Guanosine 5'-monophosphate phosphohydrolase, EC 3.1.3.5
   H2O + GMP -> Phosphate + Guanosine  (cytosol)
   Genes: CP017183_1_1006 or CP017183_1_1205 or CP017183_1_3407 or CP017183_1_3987 or CP017183_1_605

9. Thymidylate 5'-phosphohydrolase, EC 3.1.3.5
   H2O + dTMP -> Phosphate + Thymidine  (cytosol)
   Genes: CP017183_1_1006 or CP017183_1_1205 or CP017183_1_3407 or CP017183_1_3987 or CP017183_1_605

10. 2'-Deoxycytidine 5'-monophosphate phosphohydrolase, EC 3.1.3.5
   H2O + dCMP -> Phosphate + Deoxycytidine  (cytosol)
   Genes: CP017183_1_1006 or CP017183_1_1205 or CP017183_1_3407 or CP017183_1_3987 or CP017183_1_605

11. 2'-Deoxyguanosine 5'-monophosphate phosphohydrolase, EC 3.1.3.5
   H2O + dGMP -> Phosphate + Deoxyguanosine  (cytosol)
   Genes: CP017183_1_1006 or CP017183_1_1205 or CP017183_1_3407 or CP017183_1_3987 or CP017183_1_605

12. 2'-Deoxyadenosine 5'-monophosphate phosphohydrolase, EC 3.1.3.5
   H2O + dAMP -> Phosphate + Deoxyadenosine  (cytosol)
   Genes: CP017183_1_1006 or CP017183_1_1205 or CP017183_1_3407 or CP017183_1_3987 or CP017183_1_605

13. 2'-Deoxyuridine 5'-monophosphate phosphohydrolase, EC 3.1.3.5
   H2O + dUMP -> Phosphate + Deoxyuridine  (cytosol)
   Genes: CP017183_1_1006 or CP017183_1_1205 or CP017183_1_3407 or CP017183_1_3987 or CP017183_1_605

14. Xanthosine 5'-phosphate phosphohydrolase, EC 3.1.3.5
   H2O + XMP -> Phosphate + Xanthosine  (cytosol)
   Genes: CP017183_1_1006 or CP017183_1_1205 or CP017183_1_3407 or CP017183_1_3987 or CP017183_1_605

15. Deamino-NAD+ nucleotidohydrolase, EC 3.6.1.22
   H2O + Deamido-NAD -> 2 H+ + AMP + Nicotinate ribonucleotide  (cytosol)
   Genes: CP017183_1_123 or CP017183_1_252 or CP017183_1_3865

16. Nicotinate D-ribonucleotide phosphohydrolase, EC 3.1.3.5
   H2O + Nicotinate ribonucleotide -> Phosphate + Nicotinate D-ribonucleoside  (cytosol)
   Genes: CP017183_1_1006 or CP017183_1_1205 or CP017183_1_3407 or CP017183_1_3987 or CP017183_1_605

17. 5'-ribonucleotide phosphohydrolase, EC 3.1.3.5
   H2O + 5'-Ribonucleotide -> Phosphate + H+ + Ribonucleoside  (cytosol)
   Genes: CP017183_1_1006 or CP017183_1_1205 or CP017183_1_3407 or CP017183_1_3987 or CP017183_1_605

18. 5'-nucleotidase (dIMP), EC 3.1.3.5
   H2O + dIMP -> Phosphate + Deoxyinosine  (cytosol)
   Genes: CP017183_1_1006 or CP017183_1_1205 or CP017183_1_3407 or CP017183_1_3987 or CP017183_1_605